# Cardiolipin Biosynthesis CL(i-16:0/17:0/19:0/20:0) (SMP0317935, PW323603)

Organism: Mus musculus
Category: Metabolite Pathway / Metabolic
Propagated by homology from PW239601

## Summary
Cardiolipin (CL) is an important component of the inner mitochondrial membrane where it constitutes about 20% of the total lipid composition. It is essential for the optimal function of numerous enzymes that are involved in mitochondrial energy metabolism (Wikipedia). Cardiolipin biosynthesis occurs mainly in the mitochondria, but there also exists an alternative synthesis route for CDP-diacylglycerol that takes place in the endoplasmic reticulum. This second route may supplement this pathway. All membrane-localized enzymes are coloured dark green in the image. First, dihydroxyacetone phosphate (or glycerone phosphate) from glycolysis is used by the cytosolic enzyme glycerol-3-phosphate dehydrogenase [NAD(+)] to synthesize sn-glycerol 3-phosphate. Second, the mitochondrial outer membrane enzyme glycerol-3-phosphate acyltransferase esterifies an acyl-group to the sn-1 position of sn-glycerol 3-phosphate to form 1-acyl-sn-glycerol 3-phosphate (lysophosphatidic acid or LPA). Third, the enzyme 1-acyl-sn-glycerol-3-phosphate acyltransferase converts LPA into phosphatidic acid (PA or 1,2-diacyl-sn-glycerol 3-phosphate) by esterifying an acyl-group to the sn-2 position of the glycerol backbone. PA is then transferred to the inner mitochondrial membrane to continue cardiolipin synthesis. Fourth, magnesium-dependent phosphatidate cytidylyltransferase catalyzes the conversion of PA into CDP-diacylglycerol. Fifth, CDP-diacylglycerol--glycerol-3-phosphate 3-phosphatidyltransferase synthesizes phosphatidylglycerophosphate (PGP). Sixth, phosphatidylglycerophosphatase and protein-tyrosine phosphatase dephosphorylates PGP to form phosphatidylglycerol (PG). Last, cardiolipin synthase catalyzes the synthesis of cardiolipin by transferring a phosphatidyl group from a second CDP-diacylglycerol to PG. It requires a divalent metal cation cofactor.

## Reactions among these elements
1. Dihydroxyacetone phosphate + NADH => Glycerol 3-phosphate + NAD; enzyme: Glycerol-3-phosphate dehydrogenase [NAD(+)], cytoplasmic (Gpd1)

## Proteins
Glycerol-3-phosphate dehydrogenase [NAD(+)], cytoplasmic (Gpd1, P13707); Glycerol-3-phosphate dehydrogenase [NAD(+)], cytoplasmic (Gpd1, Q5DTS5); 1-Acyl-sn-glycerol-3-phosphate acyltransferase epsilon (Agpat5, Q9D1E8); 1-acyl-sn-glycerol-3-phosphate acyltransferase epsilon (Agpat5, Q8CGN6); Phosphatidate cytidylyltransferase 2 (Cds2, Q99L43); Phosphatidate cytidylyltransferase 2 (Cds2, Q6NSU1); CDP-diacylglycerol--glycerol-3-phosphate 3-phosphatidyltransferase, mitochondrial (Pgs1, Q8BHF7); CDP-diacylglycerol--glycerol-3-phosphate 3-phosphatidyltransferase, mitochondrial (Pgs1, Q8R4R7); Phosphatidylglycerophosphatase and protein-tyrosine phosphatase 1 (Ptpmt1, Q66GT5); Phosphatidylglycerophosphatase and protein-tyrosine phosphatase 1 (Ptpmt1, Q9D622); Glycerol-3-phosphate acyltransferase; Cardiolipin synthase

## Genes in the diagram
Gpam, Crls1

## Metabolites
Coenzyme A; Cytidine monophosphate; Cytidine triphosphate; Dihydroxyacetone phosphate; Glycerol 3-phosphate; Heptadecanoyl-CoA; Hydrogen Ion; Isohexadecanoyl-CoA; NAD; NADH; PG(16:0/16:0); Phosphate; Pyrophosphate; Water

## References
PMID 3027100, PMID 3755721, PMID 3015943, PMID 1721057, PMID 16682971, PMID 16141072